Inositol phosphate metabolism in Toxoplasma gondii ME49
Subsystem of model_tgondii_dss (BioSystemsUM/merlinv4_paper), a genome-scale metabolic model of Toxoplasma gondii ME49. It holds 21 reactions and 19 genes.

reaction | equation | compartment | EC | gene rule | PMID
R01186__in: myo-Inositol 4-phosphate + H2O <=> myo-Inositol + Orthophosphate | H2O + myo-Inositol 4-phosphate <-> myo-Inositol + Orthophosphate | inside | 3.1.3.25 | TGME49_222970 | -
R01802__in: CDP-diacylglycerol + myo-Inositol <=> CMP + 1-Phosphatidyl-D-myo-inositol | myo-Inositol + CDP-diacylglycerol <-> CMP + 1-Phosphatidyl-D-myo-inositol | inside | 2.7.8.11 | TGME49_207710 | -
R03332__in: 1-Phosphatidyl-D-myo-inositol + H2O <=> Inositol 1-phosphate + 1,2-Diacyl-sn-glycerol | H2O + 1-Phosphatidyl-D-myo-inositol <-> Inositol 1-phosphate + 1,2-Diacyl-sn-glycerol | inside | 3.1.4.11, 4.6.1.13, 3.1.4.3 | PIPLC [TGME49_248830] | -
R03435__in: 1-Phosphatidyl-D-myo-inositol 4,5-bisphosphate + H2O <=> D-myo-Inositol 1,4,5-trisphosphate + 1,2-Diacyl-sn-glycerol | H2O + 1-Phosphatidyl-D-myo-inositol 4,5-bisphosphate <-> 1,2-Diacyl-sn-glycerol + D-myo-Inositol 1,4,5-trisphosphate | inside | 3.1.4.11 | PIPLC [TGME49_248830] | -
R03394__in: D-myo-Inositol 1,4,5-trisphosphate + H2O <=> 1D-myo-Inositol 1,4-bisphosphate + Orthophosphate | H2O + D-myo-Inositol 1,4,5-trisphosphate <-> Orthophosphate + 1D-myo-Inositol 1,4-bisphosphate | inside | 3.1.3.56 | TGME49_293190 | -
R03330__in: D-myo-Inositol 1,3-bisphosphate + H2O <=> Inositol 1-phosphate + Orthophosphate | H2O + D-myo-Inositol 1,3-bisphosphate <-> Inositol 1-phosphate + Orthophosphate | inside | 3.1.3.64 | TGME49_316230 | -
R01185__in: Inositol 1-phosphate + H2O <=> myo-Inositol + Orthophosphate | H2O + Inositol 1-phosphate <-> myo-Inositol + Orthophosphate | inside | 3.1.3.25 | TGME49_222970 | -
R01187__in: 1D-myo-Inositol 3-phosphate + H2O <=> myo-Inositol + Orthophosphate | H2O + 1D-myo-Inositol 3-phosphate <-> myo-Inositol + Orthophosphate | inside | 3.1.3.25 | TGME49_222970 | -
R03361__in: ATP + 1-Phosphatidyl-D-myo-inositol <=> ADP + 1-Phosphatidyl-1D-myo-inositol 4-phosphate | ATP + 1-Phosphatidyl-D-myo-inositol <-> ADP + 1-Phosphatidyl-1D-myo-inositol 4-phosphate | inside | 2.7.1.67 | TGME49_328200 or TGME49_295140 or TGME49_296010 or TGME49_276170 or TGME49_228690 | -
R04404__in: 1-Phosphatidyl-D-myo-inositol 4,5-bisphosphate + H2O <=> 1-Phosphatidyl-1D-myo-inositol 4-phosphate + Orthophosphate | H2O + 1-Phosphatidyl-D-myo-inositol 4,5-bisphosphate <-> Orthophosphate + 1-Phosphatidyl-1D-myo-inositol 4-phosphate | inside | 3.1.3.36 | TGME49_238400 | -
R03469__in: ATP + 1-Phosphatidyl-1D-myo-inositol 4-phosphate <=> ADP + 1-Phosphatidyl-D-myo-inositol 4,5-bisphosphate | ATP + 1-Phosphatidyl-1D-myo-inositol 4-phosphate <-> ADP + 1-Phosphatidyl-D-myo-inositol 4,5-bisphosphate | inside | 2.7.1.68 | TGME49_245730 or TGME49_230490 | -
R05803__in: ATP + 1-Phosphatidyl-1D-myo-inositol 5-phosphate <=> ADP + 1-Phosphatidyl-D-myo-inositol 4,5-bisphosphate | ATP + 1-Phosphatidyl-1D-myo-inositol 5-phosphate <-> ADP + 1-Phosphatidyl-D-myo-inositol 4,5-bisphosphate | inside | 2.7.1.149 | TGME49_245730 | -
R03362__in: ATP + 1-Phosphatidyl-D-myo-inositol <=> ADP + 1-Phosphatidyl-1D-myo-inositol 3-phosphate | ATP + 1-Phosphatidyl-D-myo-inositol <-> ADP + 1-Phosphatidyl-1D-myo-inositol 3-phosphate | inside | 2.7.1.137, 2.7.1.154 | TGME49_215700 | -
R05802__in: ATP + 1-Phosphatidyl-1D-myo-inositol 3-phosphate <=> ADP + 1-Phosphatidyl-1D-myo-inositol 3,5-bisphosphate | ATP + 1-Phosphatidyl-1D-myo-inositol 3-phosphate <-> 1-Phosphatidyl-1D-myo-inositol 3,5-bisphosphate + ADP | inside | 2.7.1.150 | TGME49_256920 | -
R03363__in: 1-Phosphatidyl-1D-myo-inositol 3-phosphate + H2O <=> 1-Phosphatidyl-D-myo-inositol + Orthophosphate | H2O + 1-Phosphatidyl-1D-myo-inositol 3-phosphate <-> Orthophosphate + 1-Phosphatidyl-D-myo-inositol | inside | 3.1.3.64, 3.1.3.67 | TGME49_316230 | -
R00706__in: 3-Oxopropanoate + CoA + NADP+ <=> Acetyl-CoA + CO2 + NADPH + H+ | NADP+ + 3-Oxopropanoate + CoA <-> H+ + NADPH + CO2 + Acetyl-CoA | inside | 1.2.1.18 | TGME49_311370 | -
R00705__in: 3-Oxopropanoate + CoA + NAD+ <=> Acetyl-CoA + CO2 + NADH + H+ | NAD+ + 3-Oxopropanoate + CoA <-> H+ + NADH + CO2 + Acetyl-CoA | inside | 1.2.1.27, 1.2.1.18 | TGME49_311370 or TGME49_311370 | -
R01015__in: D-Glyceraldehyde 3-phosphate <=> Glycerone phosphate | D-Glyceraldehyde 3-phosphate <-> Glycerone phosphate | inside | 5.3.1.1 | TPI-II [TGME49_233500] or TPI-I [TGME49_225930] | -
R03430__in: 1D-myo-Inositol 1,3,4,5-tetrakisphosphate + H2O <=> 1D-myo-Inositol 1,3,4-trisphosphate + Orthophosphate | H2O + 1D-myo-Inositol 1,3,4,5-tetrakisphosphate <-> 1D-myo-Inositol 1,3,4-trisphosphate + Orthophosphate | inside | 3.1.3.56 | TGME49_293190 | -
R05202__in: Phytic acid + ADP <=> 1D-myo-Inositol 1,3,4,5,6-pentakisphosphate + ATP | ADP + Phytic acid <-> ATP + 1D-myo-Inositol 1,3,4,5,6-pentakisphosphate | inside | 2.7.1.158 | TGME49_225190 | -
R09827__in: Phosphatidylinositol-3,4,5-trisphosphate + H2O <=> 1-Phosphatidyl-1D-myo-inositol 3,4-bisphosphate + Orthophosphate | H2O + Phosphatidylinositol-3,4,5-trisphosphate <-> 1-Phosphatidyl-1D-myo-inositol 3,4-bisphosphate + Orthophosphate | inside | 3.1.3.86, 3.1.3.36 | TGME49_238400 | -

Genes: TGME49_222970, TGME49_207710, TGME49_316230, PIPLC, TGME49_311370, TPI-II, TPI-I, TGME49_293190, TGME49_225190, TGME49_238400, TGME49_328200, TGME49_295140, TGME49_296010, TGME49_276170, TGME49_228690, TGME49_256920, TGME49_215700, TGME49_245730, TGME49_230490